One subsystem of blankName (saracardoso/Metabolic_Models), a genome-scale metabolic model of Homo sapiens: 118 reactions and 107 genes.

1. MAR00931, EC 1.14.14.1
   arachidonate + H+ + NADPH + O2 → 7-HETE + H2O + NADP+  (cytosol)
   Genes: CYP3A43 or CYP2D6 or CYP3A5 or CYP2C18 or CYP2E1 or CYP2J2 or CYP19A1 or CYP1B1 or CYP2C9 or CYP2C8 or CYP1A1 or CYP1A2 or CYP4B1 or CYP2U1 or CYP3A4 or CYP3A7 or CYP2C19 or CYP2S1 or CYP4F11 or CYP4Z1 or CYP4F12 or CYP4X1 or CYP4F8 or CYP2B6 or CYP2F1 or CYP2A13 or CYP2A7 or CYP2A6 or CYP3A7-CYP3A51P

2. MAR00932, EC 1.14.14.1
   arachidonate + H+ + NADPH + O2 → 8-HETE + H2O + NADP+  (cytosol)
   Genes: CYP3A43 or CYP2D6 or CYP3A5 or CYP2C18 or CYP2E1 or CYP2J2 or CYP19A1 or CYP1B1 or CYP2C9 or CYP2C8 or CYP1A1 or CYP1A2 or CYP4B1 or CYP2U1 or CYP3A4 or CYP3A7 or CYP2C19 or CYP2S1 or CYP4F11 or CYP4Z1 or CYP4F12 or CYP4X1 or CYP4F8 or CYP2B6 or CYP2F1 or CYP2A13 or CYP2A7 or CYP2A6 or CYP3A7-CYP3A51P

3. MAR00933, EC 1.14.14.1
   arachidonate + H+ + NADPH + O2 → 9-HETE + H2O + NADP+  (cytosol)
   Genes: CYP3A43 or CYP2D6 or CYP3A5 or CYP2C18 or CYP2E1 or CYP2J2 or CYP19A1 or CYP1B1 or CYP2C9 or CYP2C8 or CYP1A1 or CYP1A2 or CYP4B1 or CYP2U1 or CYP3A4 or CYP3A7 or CYP2C19 or CYP2S1 or CYP4F11 or CYP4Z1 or CYP4F12 or CYP4X1 or CYP4F8 or CYP2B6 or CYP2F1 or CYP2A13 or CYP2A7 or CYP2A6 or CYP3A7-CYP3A51P

4. MAR00934, EC 1.14.14.1
   arachidonate + H+ + NADPH + O2 → 10-HETE + H2O + NADP+  (cytosol)
   Genes: CYP3A43 or CYP2D6 or CYP3A5 or CYP2C18 or CYP2E1 or CYP2J2 or CYP19A1 or CYP1B1 or CYP2C9 or CYP2C8 or CYP1A1 or CYP1A2 or CYP4B1 or CYP2U1 or CYP3A4 or CYP3A7 or CYP2C19 or CYP2S1 or CYP4F11 or CYP4Z1 or CYP4F12 or CYP4X1 or CYP4F8 or CYP2B6 or CYP2F1 or CYP2A13 or CYP2A7 or CYP2A6 or CYP3A7-CYP3A51P

5. MAR00935, EC 1.14.14.1
   arachidonate + H+ + NADPH + O2 → 11-HETE + H2O + NADP+  (cytosol)
   Genes: CYP3A43 or CYP2D6 or CYP3A5 or CYP2C18 or CYP2E1 or CYP2J2 or CYP19A1 or CYP1B1 or CYP2C9 or CYP2C8 or CYP1A1 or CYP1A2 or CYP4B1 or CYP2U1 or CYP3A4 or CYP3A7 or CYP2C19 or CYP2S1 or CYP4F11 or CYP4Z1 or CYP4F12 or CYP4X1 or CYP4F8 or CYP2B6 or CYP2F1 or CYP2A13 or CYP2A7 or CYP2A6 or CYP3A7-CYP3A51P

6. MAR00936, EC 1.14.14.1
   arachidonate + H+ + NADPH + O2 → 13-HETE + H2O + NADP+  (cytosol)
   Genes: CYP3A43 or CYP2D6 or CYP3A5 or CYP2C18 or CYP2E1 or CYP2J2 or CYP19A1 or CYP1B1 or CYP2C9 or CYP2C8 or CYP1A1 or CYP1A2 or CYP4B1 or CYP2U1 or CYP3A4 or CYP3A7 or CYP2C19 or CYP2S1 or CYP4F11 or CYP4Z1 or CYP4F12 or CYP4X1 or CYP4F8 or CYP2B6 or CYP2F1 or CYP2A13 or CYP2A7 or CYP2A6 or CYP3A7-CYP3A51P

7. MAR00937, EC 1.14.14.1
   arachidonate + H+ + NADPH + O2 → 16(R)-HETE + H2O + NADP+  (cytosol)
   Genes: CYP3A43 or CYP2D6 or CYP3A5 or CYP2C18 or CYP2E1 or CYP2J2 or CYP19A1 or CYP1B1 or CYP2C9 or CYP2C8 or CYP1A1 or CYP1A2 or CYP4B1 or CYP2U1 or CYP3A4 or CYP3A7 or CYP2C19 or CYP2S1 or CYP4F11 or CYP4Z1 or CYP4F12 or CYP4X1 or CYP4F8 or CYP2B6 or CYP2F1 or CYP2A13 or CYP2A7 or CYP2A6

8. MAR00938, EC 1.14.14.1
   arachidonate + H+ + NADPH + O2 → 17-HETE + H2O + NADP+  (cytosol)
   Genes: CYP3A43 or CYP2D6 or CYP3A5 or CYP2C18 or CYP2E1 or CYP2J2 or CYP19A1 or CYP1B1 or CYP2C9 or CYP2C8 or CYP1A1 or CYP1A2 or CYP4B1 or CYP2U1 or CYP3A4 or CYP3A7 or CYP2C19 or CYP2S1 or CYP4F11 or CYP4Z1 or CYP4F12 or CYP4X1 or CYP4F8 or CYP2B6 or CYP2F1 or CYP2A13 or CYP2A7 or CYP2A6 or CYP3A7-CYP3A51P

9. MAR00939, EC 1.14.14.1
   arachidonate + H+ + NADPH + O2 → 18-HETE + H2O + NADP+  (cytosol)
   Genes: CYP3A43 or CYP2D6 or CYP3A5 or CYP2C18 or CYP2E1 or CYP2J2 or CYP19A1 or CYP1B1 or CYP2C9 or CYP2C8 or CYP1A1 or CYP1A2 or CYP4B1 or CYP2U1 or CYP3A4 or CYP3A7 or CYP2C19 or CYP2S1 or CYP4F11 or CYP4Z1 or CYP4F12 or CYP4X1 or CYP4F8 or CYP2B6 or CYP2F1 or CYP2A13 or CYP2A7 or CYP2A6 or CYP3A7-CYP3A51P

10. MAR00940, EC 1.14.14.1
   arachidonate + H+ + NADPH + O2 → 19(S)-HETE + H2O + NADP+  (cytosol)
   Genes: CYP3A43 or CYP2D6 or CYP3A5 or CYP2C18 or CYP2E1 or CYP2J2 or CYP19A1 or CYP1B1 or CYP2C9 or CYP2C8 or CYP1A1 or CYP1A2 or CYP4B1 or CYP2U1 or CYP3A4 or CYP3A7 or CYP2C19 or CYP2S1 or CYP4F11 or CYP4Z1 or CYP4F12 or CYP4X1 or CYP4F8 or CYP2B6 or CYP2F1 or CYP2A13 or CYP2A7 or CYP2A6

11. MAR00941, EC 1.14.15.3
   arachidonate + H+ + NADPH + O2 → 20-hydroxy-arachidonate + H2O + NADP+  (cytosol)
   Genes: CYP4A22 or CYP4A11 Closed in the default model.

12. MAR00942, EC 1.14.14.1
   arachidonate + H+ + NADPH + O2 → 5,6-EET + H2O + NADP+  (cytosol)
   Genes: CYP3A43 or CYP2D6 or CYP3A5 or CYP2C18 or CYP2E1 or CYP2J2 or CYP19A1 or CYP1B1 or CYP2C9 or CYP2C8 or CYP1A1 or CYP1A2 or CYP4B1 or CYP2U1 or CYP3A4 or CYP3A7 or CYP2C19 or CYP2S1 or CYP4F11 or CYP4Z1 or CYP4F12 or CYP4X1 or CYP4F8 or CYP2B6 or CYP2F1 or CYP2A13 or CYP2A7 or CYP2A6 Closed in the default model.

13. MAR00945, EC 3.3.2.9, 3.3.2.10
   5,6-EET + H2O → 5,6-DHET  (cytosol)
   Genes: EPHX2 or EPHX1

14. MAR00943, EC 1.14.14.1
   arachidonate + FADH2 + O2 → 5,6-EET + FAD + H2O  (cytosol)
   Genes: CYP3A43 or CYP2D6 or CYP3A5 or CYP2C18 or CYP2E1 or CYP2J2 or CYP19A1 or CYP1B1 or CYP2C9 or CYP2C8 or CYP1A1 or CYP1A2 or CYP4B1 or CYP2U1 or CYP3A4 or CYP3A7 or CYP2C19 or CYP2S1 or CYP4F11 or CYP4Z1 or CYP4F12 or CYP4X1 or CYP4F8 or CYP2B6 or CYP2F1 or CYP2A13 or CYP2A7 or CYP2A6 or CYP3A7-CYP3A51P
   Evidence: PMID 8651708

15. MAR00944, EC 1.14.14.1
   arachidonate + FADH2 + O2 → 5,6-EET + FAD + H2O  (endoplasmic reticulum)
   Genes: CYP3A43 or CYP2D6 or CYP3A5 or CYP2C18 or CYP2E1 or CYP2J2 or CYP19A1 or CYP1B1 or CYP2C9 or CYP2C8 or CYP1A1 or CYP1A2 or CYP4B1 or CYP2U1 or CYP3A4 or CYP3A7 or CYP2C19 or CYP2S1 or CYP4F11 or CYP4Z1 or CYP4F12 or CYP4X1 or CYP4F8 or CYP2B6 or CYP2F1 or CYP2A13 or CYP2A7 or CYP2A6 or CYP3A7-CYP3A51P
   Evidence: PMID 8651708

16. MAR00946, EC 1.14.14.1
   arachidonate + H+ + NADPH + O2 → 8,9-EET + H2O + NADP+  (cytosol)
   Genes: CYP3A43 or CYP2D6 or CYP3A5 or CYP2C18 or CYP2E1 or CYP2J2 or CYP19A1 or CYP1B1 or CYP2C9 or CYP2C8 or CYP1A1 or CYP1A2 or CYP4B1 or CYP2U1 or CYP3A4 or CYP3A7 or CYP2C19 or CYP2S1 or CYP4F11 or CYP4Z1 or CYP4F12 or CYP4X1 or CYP4F8 or CYP2B6 or CYP2F1 or CYP2A13 or CYP2A7 or CYP2A6 Closed in the default model.

17. MAR00949, EC 3.3.2.9, 3.3.2.10
   8,9-EET + H2O → 8,9-DHET  (cytosol)
   Genes: EPHX2 or EPHX1

18. MAR00947, EC 1.14.14.1
   arachidonate + FADH2 + O2 → 8,9-EET + FAD + H2O  (cytosol)
   Genes: CYP3A43 or CYP2D6 or CYP3A5 or CYP2C18 or CYP2E1 or CYP2J2 or CYP19A1 or CYP1B1 or CYP2C9 or CYP2C8 or CYP1A1 or CYP1A2 or CYP4B1 or CYP2U1 or CYP3A4 or CYP3A7 or CYP2C19 or CYP2S1 or CYP4F11 or CYP4Z1 or CYP4F12 or CYP4X1 or CYP4F8 or CYP2B6 or CYP2F1 or CYP2A13 or CYP2A7 or CYP2A6 or CYP3A7-CYP3A51P
   Evidence: PMID 8651708

19. MAR00948, EC 1.14.14.1
   arachidonate + FADH2 + O2 → 8,9-EET + FAD + H2O  (endoplasmic reticulum)
   Genes: CYP3A43 or CYP2D6 or CYP3A5 or CYP2C18 or CYP2E1 or CYP2J2 or CYP19A1 or CYP1B1 or CYP2C9 or CYP2C8 or CYP1A1 or CYP1A2 or CYP4B1 or CYP2U1 or CYP3A4 or CYP3A7 or CYP2C19 or CYP2S1 or CYP4F11 or CYP4Z1 or CYP4F12 or CYP4X1 or CYP4F8 or CYP2B6 or CYP2F1 or CYP2A13 or CYP2A7 or CYP2A6 or CYP3A7-CYP3A51P
   Evidence: PMID 8651708

20. MAR00950, EC 1.14.14.1
   arachidonate + H+ + NADPH + O2 → 11,12-EET + H2O + NADP+  (cytosol)
   Genes: CYP3A43 or CYP2D6 or CYP3A5 or CYP2C18 or CYP2E1 or CYP2J2 or CYP19A1 or CYP1B1 or CYP2C9 or CYP2C8 or CYP1A1 or CYP1A2 or CYP4B1 or CYP2U1 or CYP3A4 or CYP3A7 or CYP2C19 or CYP2S1 or CYP4F11 or CYP4Z1 or CYP4F12 or CYP4X1 or CYP4F8 or CYP2B6 or CYP2F1 or CYP2A13 or CYP2A7 or CYP2A6 Closed in the default model.

21. MAR00953, EC 3.3.2.9, 3.3.2.10
   11,12-EET + H2O → 11,12-DHET  (cytosol)
   Genes: EPHX2 or EPHX1

22. MAR01065, EC 1.1.1.35, 1.3.3.6, 2.3.1.154, 2.3.1.16, 3.1.2.2, 4.2.1.17, 5.1.99.4, 6.2.1.-
   11,12-EET + ATP + CoA + 2 H2O + NAD+ + O2 → 9,10-epoxy-(6Z,12Z)-octadecadienoic acid + acetyl-CoA + AMP + H2O2 + NADH + PPi  (cytosol)
   Genes: ACAA1 or HSD17B10 or HADHA or ACOX3 or ACOT7 or ACOT8 or ACOT2 or ECHS1 or SLC27A1 or HSD17B4 or BAAT or HADHB or HADH or SLC27A2 or SLC27A3 or AASDH or ACOX1 or ACSF2 or SLC27A4 or ACAA2 or ACSF3 or ACOT4 or ACOT1 or AMACR

23. MAR01066, EC 1.1.1.35, 1.3.3.6, 2.3.1.154, 2.3.1.16, 3.1.2.2, 4.2.1.17, 5.1.99.4, 6.2.1.-
   9,10-epoxy-(6Z,12Z)-octadecadienoic acid + ATP + CoA + 2 H2O + NAD+ + O2 → 7,8-epoxy-(4Z,10Z)-hexadecadienoic acid + acetyl-CoA + AMP + 2 H+ + H2O2 + NADH + PPi  (cytosol)
   Genes: ACAA1 or HSD17B10 or HADHA or ACOX3 or ACOT7 or ACOT8 or ACOT2 or ECHS1 or SLC27A1 or HSD17B4 or BAAT or HADHB or HADH or SLC27A2 or SLC27A3 or AASDH or ACOX1 or ACSF2 or SLC27A4 or ACAA2 or ACSF3 or ACOT4 or ACOT1 or AMACR

24. MAR01067, EC 1.1.1.35, 1.3.3.6, 2.3.1.154, 2.3.1.16, 3.1.2.2, 4.2.1.17, 5.1.99.4, 6.2.1.-
   7,8-epoxy-(4Z,10Z)-hexadecadienoic acid + ATP + CoA + 2 H2O + NAD+ + O2 → 5,6-epoxy-(8Z)-tetradecenoic acid + acetyl-CoA + AMP + H2O2 + NADH + PPi  (cytosol)
   Genes: ACAA1 or HSD17B10 or HADHA or ACOX3 or ACOT7 or ACOT8 or ACOT2 or ECHS1 or SLC27A1 or HSD17B4 or BAAT or HADHB or HADH or SLC27A2 or SLC27A3 or AASDH or ACOX1 or ACSF2 or SLC27A4 or ACAA2 or ACSF3 or ACOT4 or ACOT1 or AMACR

25. MAR00951, EC 1.14.14.1
   arachidonate + FADH2 + O2 → 11,12-EET + FAD + H2O  (cytosol)
   Genes: CYP3A43 or CYP2D6 or CYP3A5 or CYP2C18 or CYP2E1 or CYP2J2 or CYP19A1 or CYP1B1 or CYP2C9 or CYP2C8 or CYP1A1 or CYP1A2 or CYP4B1 or CYP2U1 or CYP3A4 or CYP3A7 or CYP2C19 or CYP2S1 or CYP4F11 or CYP4Z1 or CYP4F12 or CYP4X1 or CYP4F8 or CYP2B6 or CYP2F1 or CYP2A13 or CYP2A7 or CYP2A6 or CYP3A7-CYP3A51P
   Evidence: PMID 8651708

26. MAR00954, EC 1.14.14.1
   arachidonate + H+ + NADPH + O2 → 14,15-EET + H2O + NADP+  (cytosol)
   Genes: CYP3A43 or CYP2D6 or CYP3A5 or CYP2C18 or CYP2E1 or CYP2J2 or CYP19A1 or CYP1B1 or CYP2C9 or CYP2C8 or CYP1A1 or CYP1A2 or CYP4B1 or CYP2U1 or CYP3A4 or CYP3A7 or CYP2C19 or CYP2S1 or CYP4F11 or CYP4Z1 or CYP4F12 or CYP4X1 or CYP4F8 or CYP2B6 or CYP2F1 or CYP2A13 or CYP2A7 or CYP2A6 Closed in the default model.

27. MAR00957, EC 3.3.2.9, 3.3.2.10
   14,15-EET + H2O → 14,15-DHET  (cytosol)
   Genes: EPHX2 or EPHX1

28. MAR01068, EC 1.1.1.35, 1.3.3.6, 2.3.1.154, 2.3.1.16, 3.1.2.2, 4.2.1.17, 5.1.99.4, 6.2.1.-
   14,15-EET + ATP + CoA + 2 H2O + NAD+ + O2 → 12,13-epoxy-(6Z,9Z)-octadecadienoic acid + acetyl-CoA + AMP + H2O2 + NADH + PPi  (cytosol)
   Genes: ACAA1 or HSD17B10 or HADHA or ACOX3 or ACOT7 or ACOT8 or ACOT2 or ECHS1 or SLC27A1 or HSD17B4 or BAAT or HADHB or HADH or SLC27A2 or SLC27A3 or AASDH or ACOX1 or ACSF2 or SLC27A4 or ACAA2 or ACSF3 or ACOT4 or ACOT1 or AMACR

29. MAR01069, EC 1.1.1.35, 1.3.3.6, 2.3.1.154, 2.3.1.16, 3.1.2.2, 4.2.1.17, 5.1.99.4, 6.2.1.-
   12,13-epoxy-(6Z,9Z)-octadecadienoic acid + ATP + CoA + 2 H2O + NAD+ + O2 → 10,11-epoxy-(4Z,7Z)-hexadecadienoic acid + acetyl-CoA + AMP + 2 H+ + H2O2 + NADH + PPi  (cytosol)
   Genes: ACAA1 or HSD17B10 or HADHA or ACOX3 or ACOT7 or ACOT8 or ACOT2 or ECHS1 or SLC27A1 or HSD17B4 or BAAT or HADHB or HADH or SLC27A2 or SLC27A3 or AASDH or ACOX1 or ACSF2 or SLC27A4 or ACAA2 or ACSF3 or ACOT4 or ACOT1 or AMACR

30. MAR01070, EC 1.1.1.35, 1.3.3.6, 2.3.1.154, 2.3.1.16, 3.1.2.2, 4.2.1.17, 5.1.99.4, 6.2.1.-
   10,11-epoxy-(4Z,7Z)-hexadecadienoic acid + ATP + CoA + H+ + 2 H2O + NAD+ + O2 → 8,9-epoxy-(5Z)-tetradecenoic acid + acetyl-CoA + AMP + H2O2 + NADH + PPi  (cytosol)
   Genes: ACAA1 or HSD17B10 or HADHA or ACOX3 or ACOT7 or ACOT8 or ACOT2 or ECHS1 or SLC27A1 or HSD17B4 or BAAT or HADHB or HADH or SLC27A2 or SLC27A3 or AASDH or ACOX1 or ACSF2 or SLC27A4 or ACAA2 or ACSF3 or ACOT4 or ACOT1 or AMACR

31. MAR00955, EC 1.14.14.1
   arachidonate + FADH2 + O2 → 14,15-EET + FAD + H2O  (cytosol)
   Genes: CYP3A43 or CYP2D6 or CYP3A5 or CYP2C18 or CYP2E1 or CYP2J2 or CYP19A1 or CYP1B1 or CYP2C9 or CYP2C8 or CYP1A1 or CYP1A2 or CYP4B1 or CYP2U1 or CYP3A4 or CYP3A7 or CYP2C19 or CYP2S1 or CYP4F11 or CYP4Z1 or CYP4F12 or CYP4X1 or CYP4F8 or CYP2B6 or CYP2F1 or CYP2A13 or CYP2A7 or CYP2A6 or CYP3A7-CYP3A51P
   Evidence: PMID 8651708

32. MAR00956, EC 1.14.14.1
   arachidonate + FADH2 + O2 → 14,15-EET + FAD + H2O  (endoplasmic reticulum)
   Genes: CYP3A43 or CYP2D6 or CYP3A5 or CYP2C18 or CYP2E1 or CYP2J2 or CYP19A1 or CYP1B1 or CYP2C9 or CYP2C8 or CYP1A1 or CYP1A2 or CYP4B1 or CYP2U1 or CYP3A4 or CYP3A7 or CYP2C19 or CYP2S1 or CYP4F11 or CYP4Z1 or CYP4F12 or CYP4X1 or CYP4F8 or CYP2B6 or CYP2F1 or CYP2A13 or CYP2A7 or CYP2A6 or CYP3A7-CYP3A51P
   Evidence: PMID 8651708

33. MAR00958, EC 1.13.11.34
   arachidonate + O2 → 5(S)-HPETE  (cytosol)
   Genes: ALOX5
   Evidence: PMID 3118366, 3164719, 3006030

34. MAR00959, EC 1.13.11.34
   5(S)-HPETE → H2O + leukotriene A4  (cytosol)
   Genes: ALOX5
   Evidence: PMID 3164719, 3118366, 3006030

35. MAR00960, EC 1.11.1.9
   5(S)-HPETE + 2 GSH → 5(S)-HETE + GSSG + H2O  (cytosol)
   Genes: GPX7 or PRDX6 or GPX8 or GPX4 or GPX2 or GPX6 or GPX3 or GPX5 or GPX1 Closed in the default model.

36. MAR00961, EC 1.13.11.31
   5(S)-HETE + 2 H+ + O2 → H2O + leukotriene B4  (cytosol)
   Genes: ALOX12
   Evidence: PMID 1326548, 7929234 Closed in the default model.

37. Carbonyl Reductase (NADPH), EC 1.1.1.184
   leukotriene B4 + NADP+ ⇌ 5-oxo-12-HETE + H+ + NADPH  (cytosol)
   Genes: CBR1 or CBR3
   Evidence: PMID 1326548, 7929234

38. MAR00979
   5-oxo-12-HETE ⇌ 5-oxo-6-trans-LTB4  (cytosol)
   Evidence: PMID 1326548, 7929234

39. Leukotriene-B4 20-Monooxygenase, EC 1.14.13.30
   H+ + leukotriene B4 + NADPH + O2 → 5,12,20-TriHETE + H2O + NADP+  (cytosol)
   Evidence: PMID 10224163, 2377602, 9837935

40. MAR00969, EC 1.14.13.30
   5(S)-HETE + H+ + NADPH + O2 → 20-hydroxy-5S-HETE + H2O + NADP+  (cytosol)
   Genes: CYP4F11 or CYP4F22 or CYP4F2 or CYP4F8 or CYP4F3
   Evidence: PMID 7929234, 1326548

41. MAR00971, EC 1.13.11.34
   5(S)-HETE + 2 H+ + O2 → 5,15-DiHETE + H2O  (cytosol)
   Genes: ALOX5
   Evidence: PMID 1326548, 7929234

42. MAR00973, EC 1.1.1.184
   5(S)-HETE + NADP+ → 5-oxo-ETE + H+ + NADPH  (cytosol)
   Genes: DHRS4 or CBR1 or CBR3
   Evidence: PMID 1326548, 7929234 Closed in the default model.

43. MAR00976, EC 1.13.11.31
   5-oxo-ETE + 2 H+ + O2 → 5-oxo-12-HETE + H2O  (cytosol)
   Genes: ALOX12
   Evidence: PMID 7929234, 1326548 Closed in the default model.

44. Arachidonate 12-Lipoxygenase, EC 1.13.11.31
   2 5-oxo-ETE + O2 → 2 5-oxo-12-HETE  (cytosol)
   Genes: ALOX12
   Evidence: PMID 1326548, 7929234 Closed in the default model.

45. MAR00963, EC 1.11.1.9
   5(S)-HPETE + 2 GSH → 5(S)-HETE + GSSG + H2O  (mitochondria)
   Genes: GPX7 or PRDX6 or GPX8 or GPX4 or GPX2 or GPX6 or GPX3 or GPX5 or GPX1

46. MAR00964, EC 1.13.11.31
   5(S)-HETE + 2 H+ + O2 → H2O + leukotriene B4  (mitochondria)
   Genes: ALOX12
   Evidence: PMID 1326548, 7929234

47. Carbonyl Reductase (NADPH), EC 1.1.1.184
   leukotriene B4 + NADP+ → H+ + NADPH + 5-oxo-12-HETE  (mitochondria)
   Genes: DHRS4
   Evidence: PMID 1326548, 7929234 Closed in the default model.

48. Carbonyl Reductase (NADPH), EC 1.1.1.184
   5(S)-HETE + NADP+ → H+ + NADPH + 5-oxo-ETE  (mitochondria)
   Genes: DHRS4
   Evidence: PMID 1326548, 7929234 Closed in the default model.

49. Arachidonate 12-Lipoxygenase, EC 1.13.11.31
   O2 + 2 5-oxo-ETE → 2 5-oxo-12-HETE  (mitochondria)
   Evidence: PMID 1326548, 7929234 Closed in the default model.

50. MAR00967, EC 1.13.11.31
   5(S)-HETE + 2 H+ + O2 → H2O + leukotriene B4  (endoplasmic reticulum)
   Genes: ALOX12
   Evidence: PMID 1326548, 7929234 Closed in the default model.

51. MAR00980, EC 1.1.1.184
   5,12-DiHETE + NADP+ → 5-oxo-12-HETE + H+ + NADPH  (cytosol)
   Genes: DHRS4 or CBR1 or CBR3
   Evidence: PMID 7929234, 1326548 Closed in the default model.

52. MAR00981, EC 1.14.13.30
   5,12-DiHETE + H+ + NADPH + O2 → 5,12,20-TriHETE + H2O + NADP+  (cytosol)
   Genes: CYP4F11 or CYP4F22 or CYP4F2 or CYP4F8 or CYP4F3
   Evidence: PMID 9837935, 2377602, 10224163 Closed in the default model.

53. MAR00983, EC 1.13.11.33
   arachidonate + O2 → 15(S)-HPETE  (cytosol)
   Genes: ALOX15 or ALOX15B Closed in the default model.

54. MAR00991, EC 1.14.14.1
   15(S)-HPETE ⇌ 15H-11,12-EETA  (cytosol)
   Genes: CYP3A43 or CYP2D6 or CYP3A5 or CYP2C18 or CYP2E1 or CYP2J2 or CYP19A1 or CYP1B1 or CYP2C9 or CYP2C8 or CYP1A1 or CYP1A2 or CYP4B1 or CYP2U1 or CYP3A4 or CYP3A7 or CYP2C19 or CYP2S1 or CYP4F11 or CYP4Z1 or CYP4F12 or CYP4X1 or CYP4F8 or CYP2B6 or CYP2F1 or CYP2A13 or CYP2A7 or CYP2A6

55. MAR00992, EC 1.14.14.1
   11,12,15-THETA ⇌ 15H-11,12-EETA + H2O  (cytosol)
   Genes: CYP3A43 or CYP2D6 or CYP3A5 or CYP2C18 or CYP2E1 or CYP2J2 or CYP19A1 or CYP1B1 or CYP2C9 or CYP2C8 or CYP1A1 or CYP1A2 or CYP4B1 or CYP2U1 or CYP3A4 or CYP3A7 or CYP2C19 or CYP2S1 or CYP4F11 or CYP4Z1 or CYP4F12 or CYP4X1 or CYP4F8 or CYP2B6 or CYP2F1 or CYP2A13 or CYP2A7 or CYP2A6

56. MAR00993, EC 1.14.14.1
   11h-14,15-EETA ⇌ 15(S)-HPETE  (cytosol)
   Genes: CYP3A43 or CYP2D6 or CYP3A5 or CYP2C18 or CYP2E1 or CYP2J2 or CYP19A1 or CYP1B1 or CYP2C9 or CYP2C8 or CYP1A1 or CYP1A2 or CYP4B1 or CYP2U1 or CYP3A4 or CYP3A7 or CYP2C19 or CYP2S1 or CYP4F11 or CYP4Z1 or CYP4F12 or CYP4X1 or CYP4F8 or CYP2B6 or CYP2F1 or CYP2A13 or CYP2A7 or CYP2A6

57. MAR01015, EC 1.13.11.34
   15(S)-HPETE + O2 → 5,6-epoxytetraene + H2O2  (cytosol)
   Genes: ALOX5
   Evidence: PMID 9870464, 11323741

58. MAR01020, EC 3.3.2.9, 3.3.2.10
   5,6-epoxytetraene + H2O ⇌ lipoxin B4  (cytosol)
   Genes: EPHX2 or EPHX1
   Evidence: PMID 11323741, 9870464

59. MAR01025, EC 3.3.2.9, 3.3.2.10
   5,6-epoxytetraene + H2O ⇌ lipoxin A4  (cytosol)
   Genes: EPHX2 or EPHX1
   Evidence: PMID 9870464, 11323741

60. MAR00985, EC 1.13.11.33
   arachidonate + O2 → 15(S)-HPETE  (nucleus)
   Genes: ALOX15 or ALOX15B

61. MAR01011, EC 1.13.11.31
   14,15-DiHETE ⇌ 15(S)-HPETE  (nucleus)
   Genes: ALOX12
   Evidence: PMID 10224163

62. MAR01016, EC 1.13.11.34
   15(S)-HPETE + O2 → 5,6-epoxytetraene + H2O2  (nucleus)
   Genes: ALOX5
   Evidence: PMID 9870464, 11323741

63. MAR01021, EC 3.3.2.9, 3.3.2.10
   5,6-epoxytetraene + H2O ⇌ lipoxin B4  (nucleus)
   Genes: EPHX2 or EPHX1
   Evidence: PMID 11323741, 9870464

64. MAR01026, EC 3.3.2.9, 3.3.2.10
   5,6-epoxytetraene + H2O ⇌ lipoxin A4  (nucleus)
   Genes: EPHX2 or EPHX1
   Evidence: PMID 9870464, 11323741

65. MAR00986, EC 1.13.11.33
   arachidonate + O2 → 15(S)-HPETE  (endoplasmic reticulum)
   Genes: ALOX15 or ALOX15B

66. MAR01017, EC 1.13.11.34
   15(S)-HPETE + O2 → 5,6-epoxytetraene + H2O2  (endoplasmic reticulum)
   Genes: ALOX5
   Evidence: PMID 9870464, 11323741

67. MAR01022, EC 3.3.2.9, 3.3.2.10
   5,6-epoxytetraene + H2O ⇌ lipoxin B4  (endoplasmic reticulum)
   Genes: EPHX2 or EPHX1
   Evidence: PMID 11323741, 9870464

68. MAR01027, EC 3.3.2.9, 3.3.2.10
   5,6-epoxytetraene + H2O ⇌ lipoxin A4  (endoplasmic reticulum)
   Genes: EPHX2 or EPHX1
   Evidence: PMID 9870464, 11323741

69. MAR00994, EC 1.14.14.1
   11,14,15-THETA ⇌ 11h-14,15-EETA + H2O  (cytosol)
   Genes: CYP3A43 or CYP2D6 or CYP3A5 or CYP2C18 or CYP2E1 or CYP2J2 or CYP19A1 or CYP1B1 or CYP2C9 or CYP2C8 or CYP1A1 or CYP1A2 or CYP4B1 or CYP2U1 or CYP3A4 or CYP3A7 or CYP2C19 or CYP2S1 or CYP4F11 or CYP4Z1 or CYP4F12 or CYP4X1 or CYP4F8 or CYP2B6 or CYP2F1 or CYP2A13 or CYP2A7 or CYP2A6

70. MAR00995, EC 1.14.99.1
   arachidonate + H+ + NADPH + O2 → 15(R)-HETE + H2O + NADP+  (cytosol)
   Genes: PTGS2 or PTGS1

71. MAR00998, EC 1.13.11.34
   15(R)-HETE + O2 → (5S,6S)-epoxy-(15R)-hydroxy-ETE + H2O  (cytosol)
   Genes: ALOX5
   Evidence: PMID 11323741, 11323741, 9870464

72. MAR01002, EC 3.3.2.9, 3.3.2.10
   (5S,6S)-epoxy-(15R)-hydroxy-ETE + H2O ⇌ 15-epi-lipoxin A4  (cytosol)
   Genes: EPHX2 or EPHX1
   Evidence: PMID 11323741, 9870464, 11323741

73. MAR01006, EC 3.3.2.9, 3.3.2.10
   (5S,6S)-epoxy-(15R)-hydroxy-ETE + H2O ⇌ 15-epi-lipoxin B4  (cytosol)
   Genes: EPHX2 or EPHX1
   Evidence: PMID 11323741, 11323741, 9870464

74. MAR00997, EC 1.14.99.1
   arachidonate + H+ + NADPH + O2 → 15(R)-HETE + H2O + NADP+  (endoplasmic reticulum)
   Genes: PTGS2 or PTGS1

75. MAR01000, EC 1.13.11.34
   15(R)-HETE + O2 → (5S,6S)-epoxy-(15R)-hydroxy-ETE + H2O  (endoplasmic reticulum)
   Genes: ALOX5
   Evidence: PMID 11323741, 11323741, 9870464

76. MAR01004, EC 3.3.2.9, 3.3.2.10
   (5S,6S)-epoxy-(15R)-hydroxy-ETE + H2O ⇌ 15-epi-lipoxin A4  (endoplasmic reticulum)
   Genes: EPHX2 or EPHX1
   Evidence: PMID 11323741, 9870464, 11323741

77. MAR01008, EC 3.3.2.9, 3.3.2.10
   (5S,6S)-epoxy-(15R)-hydroxy-ETE + H2O ⇌ 15-epi-lipoxin B4  (endoplasmic reticulum)
   Genes: EPHX2 or EPHX1
   Evidence: PMID 11323741, 11323741, 9870464

78. MAR01010, EC 1.13.11.31
   14,15-DiHETE → 15(S)-HPETE  (cytosol)
   Genes: ALOX12
   Evidence: PMID 10224163 Closed in the default model.

79. MAR01013, EC 1.13.11.34
   14,15-DiHETE + 2 H+ + O2 → H2O + lipoxin B4  (cytosol)
   Genes: ALOX5
   Evidence: PMID 9870464, 11323741

80. MAR01014, EC 1.13.11.34
   14,15-DiHETE + 2 H+ + O2 → H2O + lipoxin B4  (nucleus)
   Genes: ALOX5
   Evidence: PMID 9870464, 11323741

81. MAR01029, EC 1.13.11.31
   arachidonate + O2 → 12(S)-HPETE  (cytosol)
   Genes: ALOX12

82. MAR01037, EC 1.13.11.31
   12(S)-HPETE + 2 GSH → 12(S)-HETE + GSSG + H2O  (cytosol)
   Genes: ALOX12

83. MAR01040
   12(S)-HETE + NADP+ → 12-oxoETE + H+ + NADPH  (cytosol)

84. MAR01071, EC 1.14.13.30
   12(S)-HETE + H+ + NADPH + O2 → 12,20-diHETE + H2O + NADP+  (cytosol)
   Genes: CYP4F11 or CYP4F22 or CYP4F2 or CYP4F8 or CYP4F3
   Evidence: PMID 3040745

85. MAR01073, EC 1.13.11.31
   12(S)-HETE + 2 H+ + O2 → 11,12-dihydroxy-(5E,7E,9E,14Z)-eicosatetraenoate + H2O  (cytosol)
   Genes: ALOX12

86. MAR01074, EC 1.3.1.-
   12(S)-HETE + H+ + NADH ⇌ 12-hetre + NAD+  (cytosol)
   Genes: PTGR1 or HSD17B12 or TECRL

87. MAR01075, EC 1.13.11.34
   12(S)-HETE + 2 H+ + O2 → H2O + leukotriene B4  (cytosol)
   Genes: ALOX5
   Evidence: PMID 9837935, 2377602, 10224163

88. MAR01041, EC 5.4.4.-
   12(S)-HPETE ⇌ hepoxilin B3  (cytosol)

89. MAR01042
   H2O + hepoxilin B3 ⇌ trioxilin B3  (cytosol)

90. MAR01043, EC 1.11.1.9
   12(S)-HPETE ⇌ hepoxilin A3  (cytosol)
   Genes: GPX7 or PRDX6 or GPX8 or GPX4 or GPX2 or GPX6 or GPX3 or GPX5 or GPX1
   Evidence: PMID 9837935, 3942774, 2377602, 10224163

91. MAR01050, EC 2.5.1.18
   GSH + hepoxilin A3 ⇌ hepoxilin A3-c  (cytosol)
   Genes: MGST1 or GSTO2 or GSTP1 or MGST2 or GSTT2 or GSTZ1 or GSTT2B or GSTM1 or GSTM5 or GSTM3 or MGST3 or PTGES or GSTO1 or HPGDS or GSTM4 or GSTA4 or GSTA3 or GSTA5 or GSTK1 or GSTM2 or GSTA1 or GSTA2
   Evidence: PMID 9755286

92. MAR01055, EC 3.3.2.9, 3.3.2.10
   H2O + hepoxilin A3 ⇌ trioxilin A3  (cytosol)
   Genes: EPHX2 or EPHX1
   Evidence: PMID 3942774

93. MAR01059, EC 1.14.13.30
   H+ + hepoxilin A3 + NADPH + O2 → 20-OH-hepoxilin A3 + H2O + NADP+  (cytosol)
   Genes: CYP4F11 or CYP4F22 or CYP4F2 or CYP4F8 or CYP4F3
   Evidence: PMID 9837935, 2377602, 10224163

94. MAR01030, EC 1.13.11.31
   arachidonate + O2 → 12(S)-HPETE  (extracellular)
   Genes: ALOX12 Closed in the default model.

95. MAR01045, EC 1.11.1.9
   12(S)-HPETE ⇌ hepoxilin A3  (extracellular)
   Genes: GPX7 or PRDX6 or GPX8 or GPX4 or GPX2 or GPX6 or GPX3 or GPX5 or GPX1
   Evidence: PMID 9837935, 3942774, 2377602, 10224163

96. MAR01033, EC 1.13.11.31
   arachidonate + O2 → 12(S)-HPETE  (endoplasmic reticulum)
   Genes: ALOX12

97. MAR01039, EC 1.13.11.31
   12(S)-HPETE + 2 GSH → 12(S)-HETE + GSSG + H2O  (endoplasmic reticulum)
   Genes: ALOX12

98. MAR01072, EC 1.14.13.30
   12(S)-HETE + H+ + NADPH + O2 → 12,20-diHETE + H2O + NADP+  (endoplasmic reticulum)
   Genes: CYP4F11 or CYP4F22 or CYP4F2 or CYP4F8 or CYP4F3
   Evidence: PMID 3040745

99. MAR01077, EC 1.13.11.34
   12(S)-HETE + 2 H+ + O2 → H2O + leukotriene B4  (endoplasmic reticulum)
   Genes: ALOX5
   Evidence: PMID 9837935, 2377602, 10224163

100. MAR01049, EC 1.11.1.9
   12(S)-HPETE ⇌ hepoxilin A3  (endoplasmic reticulum)
   Genes: GPX7 or PRDX6 or GPX8 or GPX4 or GPX2 or GPX6 or GPX3 or GPX5 or GPX1
   Evidence: PMID 9837935, 3942774, 2377602, 10224163

101. MAR01057, EC 3.3.2.9, 3.3.2.10
   H2O + hepoxilin A3 ⇌ trioxilin A3  (endoplasmic reticulum)
   Genes: EPHX2 or EPHX1
   Evidence: PMID 3942774

102. MAR01061, EC 1.14.13.30
   H+ + hepoxilin A3 + NADPH + O2 → 20-OH-hepoxilin A3 + H2O + NADP+  (endoplasmic reticulum)
   Genes: CYP4F11 or CYP4F22 or CYP4F2 or CYP4F8 or CYP4F3
   Evidence: PMID 9837935, 2377602, 10224163

103. MAR01062, EC 1.13.11.31
   arachidonate + O2 → 8(S)-HPETE  (cytosol)
   Genes: ALOX12

104. MAR01063, EC 1.13.11.31
   8(S)-HPETE + 2 GSH → 8(S)-HETE + GSSG + H2O  (cytosol)
   Genes: ALOX12

105. MAR01064, EC 1.13.11.31
   arachidonate + O2 → (11R)-HPETE  (cytosol)
   Genes: ALOX12

106. MAR03015, EC 3.1.2.2, 3.1.2.22
   arachidonyl-CoA + H2O → arachidonate + CoA + H+  (peroxisome)
   Genes: ACOT7 or ACOT2 or PPT1 or BAAT or ACOT4 or ACOT1 or ACOT6 or PPT2 or EGFL8
   Evidence: PMID 10092594, 6151837 Closed in the default model.

107. MAR00987, EC 1.13.11.33
   arachidonate + O2 → 15(S)-HPETE  (peroxisome)
   Genes: ALOX15 or ALOX15B

108. MAR01018, EC 1.13.11.34
   15(S)-HPETE + O2 → 5,6-epoxytetraene + H2O2  (peroxisome)
   Genes: ALOX5
   Evidence: PMID 9870464, 11323741

109. MAR01023, EC 3.3.2.9, 3.3.2.10
   5,6-epoxytetraene + H2O ⇌ lipoxin B4  (peroxisome)
   Genes: EPHX2 or EPHX1
   Evidence: PMID 11323741, 9870464

110. MAR01028, EC 3.3.2.9, 3.3.2.10
   5,6-epoxytetraene + H2O ⇌ lipoxin A4  (peroxisome)
   Genes: EPHX2 or EPHX1
   Evidence: PMID 9870464, 11323741

111. MAR00996, EC 1.14.99.1
   arachidonate + H+ + NADPH + O2 → 15(R)-HETE + H2O + NADP+  (peroxisome)
   Genes: PTGS2 or PTGS1

112. MAR00999, EC 1.13.11.34
   15(R)-HETE + O2 → (5S,6S)-epoxy-(15R)-hydroxy-ETE + H2O  (peroxisome)
   Genes: ALOX5
   Evidence: PMID 11323741, 11323741, 9870464

113. MAR01003, EC 3.3.2.9, 3.3.2.10
   (5S,6S)-epoxy-(15R)-hydroxy-ETE + H2O ⇌ 15-epi-lipoxin A4  (peroxisome)
   Genes: EPHX2 or EPHX1
   Evidence: PMID 11323741, 9870464, 11323741

114. MAR01007, EC 3.3.2.9, 3.3.2.10
   (5S,6S)-epoxy-(15R)-hydroxy-ETE + H2O ⇌ 15-epi-lipoxin B4  (peroxisome)
   Genes: EPHX2 or EPHX1
   Evidence: PMID 11323741, 11323741, 9870464

115. MAR01034, EC 1.13.11.31
   arachidonate + O2 → 12(S)-HPETE  (peroxisome)
   Genes: ALOX12

116. MAR01048, EC 1.11.1.9
   12(S)-HPETE ⇌ hepoxilin A3  (peroxisome)
   Genes: GPX7 or PRDX6 or GPX8 or GPX4 or GPX2 or GPX6 or GPX3 or GPX5 or GPX1
   Evidence: PMID 9837935, 3942774, 2377602, 10224163

117. MAR01054, EC 2.5.1.18
   GSH + hepoxilin A3 ⇌ hepoxilin A3-c  (peroxisome)
   Genes: MGST1 or GSTO2 or GSTP1 or MGST2 or GSTT2 or GSTZ1 or GSTT2B or GSTM1 or GSTM5 or GSTM3 or MGST3 or PTGES or GSTO1 or HPGDS or GSTM4 or GSTA4 or GSTA3 or GSTA5 or GSTK1 or GSTM2 or GSTA1 or GSTA2
   Evidence: PMID 9755286

118. MAR01058, EC 3.3.2.9, 3.3.2.10
   H2O + hepoxilin A3 ⇌ trioxilin A3  (peroxisome)
   Genes: EPHX2 or EPHX1
   Evidence: PMID 3942774

Subsystem: Arachidonic acid metabolism